MCF7_ecModel (SysBioChalmers/EnzymeConstrained_humanModels): Reactions with no subsystem (part 4 of 32)
Organism: Homo sapiens
8118 reactions and 1753 genes.

- 4.76463e-06 prot_O75874 [extracellular] + pmet_HMR_4585 [cytosol] -> isocitrate [cytosol] + NADP+ [cytosol]. (No1), encoded by IDH1.
- 4.76463e-06 prot_O75874 [extracellular] + pmet_HMR_4586 [mitochondria] -> isocitrate [mitochondria] + NADP+ [mitochondria]. (No1), encoded by IDH1.
- 4.76463e-06 prot_O75874 [extracellular] + pmet_HMR_4588 [mitochondria] -> isocitrate [mitochondria] + NAD+ [mitochondria]. (No1), encoded by IDH1.
- 4.76463e-06 prot_O75874 [extracellular] + pmet_HMR_4585_REV [cytosol] -> H+ [cytosol] + NADPH [cytosol] + oxalosuccinate [cytosol]. (reversible) (No1), encoded by IDH1.
- 4.76463e-06 prot_O75874 [extracellular] + pmet_HMR_4586_REV [mitochondria] -> H+ [mitochondria] + NADPH [mitochondria] + oxalosuccinate [mitochondria]. (reversible) (No1), encoded by IDH1.
- 4.76463e-06 prot_O75874 [extracellular] + pmet_HMR_4588_REV [mitochondria] -> H+ [mitochondria] + NADH [mitochondria] + oxalosuccinate [mitochondria]. (reversible) (No1), encoded by IDH1.
- -> prot_O75907 in the extracellular. prot_O75907_exchange, encoded by DGAT1.
- pmet_HMR_0605 [cytosol] + 0.031746 prot_O75907 [extracellular] -> CoA [cytosol] + TAG-LD pool [cytosol]. (No2), encoded by DGAT1.
- 0.031746 prot_O75907 [extracellular] + pmet_HMR_0030 [cytosol] -> activation-ppara [nucleus]. (No21), encoded by DGAT1.
- -> prot_O75911 in the extracellular. prot_O75911_exchange, encoded by DHRS3.
- pmet_HMR_6630 [cytosol] + 0.154321 prot_O75911 [extracellular] -> H+ [cytosol] + NADPH [cytosol] + retinal [cytosol]. (No3), encoded by DHRS3.
- 0.154321 prot_O75911 [extracellular] + pmet_HMR_6632 [endoplasmic reticulum] -> H+ [endoplasmic reticulum] + NADPH [endoplasmic reticulum] + retinal [endoplasmic reticulum]. (No3), encoded by DHRS3.
- -> prot_O75936 in the extracellular. prot_O75936_exchange, encoded by BBOX1.
- -> prot_O75947 in the extracellular. prot_O75947_exchange, encoded by ATP5PD.
- pmet_HMR_6916 [mitochondria] + 1.16713e-06 prot_O75947 [extracellular] -> ATP [mitochondria] + 4 H+ [mitochondria] + H2O [mitochondria]. (No117), encoded by ATP5PD.
- -> prot_O75962 in the extracellular. prot_O75962_exchange, encoded by TRIO.
- pmet_HMR_9577 [cytosol] + 1.73611 prot_O75962 [extracellular] -> ADP [cytosol] + phosphoprotein [cytosol]. (No17), encoded by TRIO.
- -> prot_O75964 in the extracellular. prot_O75964_exchange, encoded by ATP5MG.
- pmet_HMR_6916 [mitochondria] + 1.16713e-06 prot_O75964 [extracellular] -> ATP [mitochondria] + 4 H+ [mitochondria] + H2O [mitochondria]. (No116), encoded by ATP5MG.
- -> prot_O76039 in the extracellular. prot_O76039_exchange, encoded by CDKL5.
- pmet_HMR_9577 [cytosol] + 0.000992063 prot_O76039 [extracellular] -> ADP [cytosol] + phosphoprotein [cytosol]. (No7), encoded by CDKL5.
- -> prot_O76062 in the extracellular. prot_O76062_exchange, encoded by TM7SF2.
- pmet_HMR_1484 [cytosol] + 0.00429 prot_O76062 [extracellular] -> 14-demethyllanosterol [cytosol] + NADP+ [cytosol]. (No2), encoded by TM7SF2.
- 0.00429 prot_O76062 [extracellular] + pmet_HMR_1540 [cytosol] -> 4,4-dimethyl-5alpha-cholesta-8-en-3-beta-ol [cytosol] + NADP+ [cytosol]. (No2), encoded by TM7SF2.
- -> prot_O76074 in the extracellular. prot_O76074_exchange, encoded by PDE5A.
- pmet_HMR_4014 [cytosol] + 6.31313e-08 prot_O76074 [extracellular] -> AMP [cytosol]. (No6), encoded by PDE5A.
- 0.000126263 prot_O76074 [extracellular] + pmet_HMR_4048 [cytosol] -> GMP [cytosol]. (No6), encoded by PDE5A.
- -> prot_O76083 in the extracellular. prot_O76083_exchange, encoded by PDE9A.
- pmet_HMR_4014 [cytosol] + 6.31313e-08 prot_O76083 [extracellular] -> AMP [cytosol]. (No9), encoded by PDE9A.
- 0.000126263 prot_O76083 [extracellular] + pmet_HMR_4048 [cytosol] -> GMP [cytosol]. (No9), encoded by PDE9A.
- -> prot_O94761 in the extracellular. prot_O94761_exchange, encoded by RECQL4.
- pmet_HMR_6916 [mitochondria] + 8.16993e-06 prot_O94761 [extracellular] -> ATP [mitochondria] + 4 H+ [mitochondria] + H2O [mitochondria]. (No103), encoded by RECQL4.
- -> prot_O94762 in the extracellular. prot_O94762_exchange, encoded by RECQL5.
- pmet_HMR_6916 [mitochondria] + 8.16993e-06 prot_O94762 [extracellular] -> ATP [mitochondria] + 4 H+ [mitochondria] + H2O [mitochondria]. (No44), encoded by RECQL5.
- -> prot_O94768 in the extracellular. prot_O94768_exchange, encoded by STK17B.
- pmet_HMR_9577 [cytosol] + 1.73611 prot_O94768 [extracellular] -> ADP [cytosol] + phosphoprotein [cytosol]. (No48), encoded by STK17B.
- -> prot_O94788 in the extracellular. prot_O94788_exchange, encoded by ALDH1A2.
- -> prot_O94804 in the extracellular. prot_O94804_exchange, encoded by STK10.
- pmet_HMR_9577 [cytosol] + 1.73611 prot_O94804 [extracellular] -> ADP [cytosol] + phosphoprotein [cytosol]. (No40), encoded by STK10.
- -> prot_O94806 in the extracellular. prot_O94806_exchange, encoded by PRKD3.
- pmet_HMR_9577 [cytosol] + 2.80584e-05 prot_O94806 [extracellular] -> ADP [cytosol] + phosphoprotein [cytosol]. (No112), encoded by PRKD3.
- -> prot_O94808 in the extracellular. prot_O94808_exchange, encoded by GFPT2.
- pmet_HMR_4300 [cytosol] + 7.82473e-06 prot_O94808 [extracellular] -> glucosamine-6-phosphate [cytosol] + glutamate [cytosol]. (No1), encoded by GFPT2.
- -> prot_O94925 in the extracellular. prot_O94925_exchange, encoded by GLS.
- -> prot_O95139 in the extracellular. prot_O95139_exchange, encoded by NDUFB6.
- pmet_HMR_6921 [mitochondria] + 2.37417e-07 prot_O95139 [extracellular] -> 4 H+ [cytosol] + NAD+ [mitochondria] + ubiquinol [mitochondria]. (No25), encoded by NDUFB6.
- -> prot_O95167 in the extracellular. prot_O95167_exchange, encoded by NDUFA3.
- pmet_HMR_6921 [mitochondria] + 2.37417e-07 prot_O95167 [extracellular] -> 4 H+ [cytosol] + NAD+ [mitochondria] + ubiquinol [mitochondria]. (No29), encoded by NDUFA3.
- -> prot_O95168 in the extracellular. prot_O95168_exchange, encoded by NDUFB4.
- pmet_HMR_6921 [mitochondria] + 2.37417e-07 prot_O95168 [extracellular] -> 4 H+ [cytosol] + NAD+ [mitochondria] + ubiquinol [mitochondria]. (No3), encoded by NDUFB4.
- -> prot_O95169 in the extracellular. prot_O95169_exchange, encoded by NDUFB8.
- pmet_HMR_6921 [mitochondria] + 2.37417e-07 prot_O95169 [extracellular] -> 4 H+ [cytosol] + NAD+ [mitochondria] + ubiquinol [mitochondria]. (No26), encoded by NDUFB8.
- -> prot_O95178 in the extracellular. prot_O95178_exchange, encoded by NDUFB2.
- pmet_HMR_6921 [mitochondria] + 2.37417e-07 prot_O95178 [extracellular] -> 4 H+ [cytosol] + NAD+ [mitochondria] + ubiquinol [mitochondria]. (No4), encoded by NDUFB2.
- -> prot_O95278 in the extracellular. prot_O95278_exchange, encoded by EPM2A.
- pmet_HMR_7618 [cytosol] + 2.86074e-07 prot_O95278 [extracellular] -> L-tyrosine [cytosol] + Pi [cytosol]. (No21), encoded by EPM2A.
- 2.86074e-07 prot_O95278 [extracellular] + pmet_HMR_9578 [cytosol] -> [protein] [cytosol] + Pi [cytosol]. (No19), encoded by EPM2A.
- -> prot_O95299 in the extracellular. prot_O95299_exchange, encoded by NDUFA10.
- pmet_HMR_6921 [mitochondria] + 2.37417e-07 prot_O95299 [extracellular] -> 4 H+ [cytosol] + NAD+ [mitochondria] + ubiquinol [mitochondria]. (No15), encoded by NDUFA10.
- -> prot_O95336 in the extracellular. prot_O95336_exchange, encoded by PGLS.
- pmet_HMR_4625 [cytosol] + 1.81808e-07 prot_O95336 [extracellular] -> 6-phospho-D-gluconate [cytosol]. (No2), encoded by PGLS.
- 1.81808e-07 prot_O95336 [extracellular] + pmet_HMR_8653 [endoplasmic reticulum] -> glucose-6-phosphate [endoplasmic reticulum] + NAD+ [endoplasmic reticulum]. (No2), encoded by PGLS.
- 1.81808e-07 prot_O95336 [extracellular] + pmet_HMR_8653_REV [endoplasmic reticulum] -> glucono-1,5-lactone-6-phosphate [endoplasmic reticulum] + H+ [endoplasmic reticulum] + NADH [endoplasmic reticulum]. (reversible) (No2), encoded by PGLS.
- -> prot_O95340 in the extracellular. prot_O95340_exchange, encoded by PAPSS2.
- pmet_HMR_4185 [cytosol] + 6.31313e-05 prot_O95340 [extracellular] -> adenylyl sulfate [cytosol] + PPi [cytosol]. (No2), encoded by PAPSS2.
- 6.31313e-05 prot_O95340 [extracellular] + pmet_HMR_4186 [cytosol] -> ADP [cytosol] + PAPS [cytosol]. (No2), encoded by PAPSS2.
- -> prot_O95363 in the extracellular. prot_O95363_exchange, encoded by FARS2.
- pmet_HMR_5145 [cytosol] + 9.57854e-05 prot_O95363 [extracellular] -> AMP [cytosol] + L-phenylalanyl-tRNA(phe) [cytosol] + PPi [cytosol]. (No2), encoded by FARS2.
- -> prot_O95372 in the extracellular. prot_O95372_exchange, encoded by LYPLA2.
- pmet_HMR_0645 [cytosol] + 1.59642e-07 prot_O95372 [extracellular] -> fatty acid-LD-PE pool [cytosol] + sn-glycerol-3-PE [cytosol]. (No1), encoded by LYPLA2.
- -> prot_O95382 in the extracellular. prot_O95382_exchange, encoded by MAP3K6.
- pmet_HMR_9577 [cytosol] + 0.00106838 prot_O95382 [extracellular] -> ADP [cytosol] + phosphoprotein [cytosol]. (No172), encoded by MAP3K6.
- -> prot_O95394 in the extracellular. prot_O95394_exchange, encoded by PGM3.
- -> prot_O95470 in the extracellular. prot_O95470_exchange, encoded by SGPL1.
- -> prot_O95479 in the extracellular. prot_O95479_exchange, encoded by H6PD.
- pmet_HMR_4625 [cytosol] + 1.81808e-07 prot_O95479 [extracellular] -> 6-phospho-D-gluconate [cytosol]. (No1), encoded by H6PD.
- 1.81808e-07 prot_O95479 [extracellular] + pmet_HMR_8653 [endoplasmic reticulum] -> glucose-6-phosphate [endoplasmic reticulum] + NAD+ [endoplasmic reticulum]. (No1), encoded by H6PD.
- 5.33163e-10 prot_O95479 [extracellular] + pmet_HMR_8653_REV [endoplasmic reticulum] -> glucono-1,5-lactone-6-phosphate [endoplasmic reticulum] + H+ [endoplasmic reticulum] + NADH [endoplasmic reticulum]. (reversible) (No1), encoded by H6PD.
- -> prot_O95544 in the extracellular. prot_O95544_exchange, encoded by NADK.
- pmet_HMR_4269 [cytosol] + 0.000103648 prot_O95544 [extracellular] -> ADP [cytosol] + NADP+ [cytosol]. (No1), encoded by NADK.
- -> prot_O95573 in the extracellular. prot_O95573_exchange, encoded by ACSL3.
- pmet_HMR_0188 [cytosol] + 0.000231481 prot_O95573 [extracellular] -> ATP [cytosol] + CoA [cytosol] + lauric acid [cytosol]. (No1), encoded by ACSL3.
- 0.000231481 prot_O95573 [extracellular] + pmet_HMR_0192 [cytosol] -> ATP [cytosol] + CoA [cytosol] + tridecylic acid [cytosol]. (No1), encoded by ACSL3.
- 0.000231481 prot_O95573 [extracellular] + pmet_HMR_0196 [cytosol] -> ATP [cytosol] + CoA [cytosol] + myristic acid [cytosol]. (No1), encoded by ACSL3.
- 0.00957854 prot_O95573 [extracellular] + pmet_HMR_0200 [cytosol] -> (9E)-tetradecenoyl-CoA [cytosol] + AMP [cytosol] + PPi [cytosol]. (No1), encoded by ACSL3.
- 0.00957854 prot_O95573 [extracellular] + pmet_HMR_0204 [cytosol] -> (7Z)-tetradecenoyl-CoA [cytosol] + AMP [cytosol] + PPi [cytosol]. (No1), encoded by ACSL3.
- 0.000231481 prot_O95573 [extracellular] + pmet_HMR_0209 [cytosol] -> ATP [cytosol] + CoA [cytosol] + physeteric acid [cytosol]. (No1), encoded by ACSL3.
- 0.000231481 prot_O95573 [extracellular] + pmet_HMR_0213 [cytosol] -> ATP [cytosol] + CoA [cytosol] + pentadecylic acid [cytosol]. (No1), encoded by ACSL3.
- 0.000231481 prot_O95573 [extracellular] + pmet_HMR_0217 [cytosol] -> ATP [cytosol] + CoA [cytosol] + palmitate [cytosol]. (No1), encoded by ACSL3.
- 0.000231481 prot_O95573 [extracellular] + pmet_HMR_0226 [cytosol] -> ATP [cytosol] + CoA [cytosol] + palmitolate [cytosol]. (No1), encoded by ACSL3.
- 0.000231481 prot_O95573 [extracellular] + pmet_HMR_0233 [cytosol] -> 7-palmitoleic acid [cytosol] + ATP [cytosol] + CoA [cytosol]. (No1), encoded by ACSL3.
- 0.000231481 prot_O95573 [extracellular] + pmet_HMR_0237 [cytosol] -> ATP [cytosol] + CoA [cytosol] + margaric acid [cytosol]. (No1), encoded by ACSL3.
- 0.00957854 prot_O95573 [extracellular] + pmet_HMR_0241 [cytosol] -> (10Z)-heptadecenoyl-CoA [cytosol] + AMP [cytosol] + PPi [cytosol]. (No1), encoded by ACSL3.
- 0.000231481 prot_O95573 [extracellular] + pmet_HMR_0245 [cytosol] -> 9-heptadecylenic acid [cytosol] + ATP [cytosol] + CoA [cytosol]. (No1), encoded by ACSL3.
- 0.000231481 prot_O95573 [extracellular] + pmet_HMR_0249 [cytosol] -> ATP [cytosol] + CoA [cytosol] + stearate [cytosol]. (No2), encoded by ACSL3.
- 0.00957854 prot_O95573 [extracellular] + pmet_HMR_0255 [cytosol] -> (13Z)-octadecenoyl-CoA [cytosol] + AMP [cytosol] + PPi [cytosol]. (No1), encoded by ACSL3.
- 0.000231481 prot_O95573 [extracellular] + pmet_HMR_0259 [cytosol] -> ATP [cytosol] + cis-vaccenic acid [cytosol] + CoA [cytosol]. (No1), encoded by ACSL3.
- 0.00957854 prot_O95573 [extracellular] + pmet_HMR_0263 [cytosol] -> AMP [cytosol] + oleoyl-CoA [cytosol] + PPi [cytosol]. (No1), encoded by ACSL3.
- 0.000231481 prot_O95573 [extracellular] + pmet_HMR_0267 [cytosol] -> ATP [cytosol] + CoA [cytosol] + elaidate [cytosol]. (No1), encoded by ACSL3.
- 0.000231481 prot_O95573 [extracellular] + pmet_HMR_0271 [cytosol] -> (7Z)-octadecenoic acid [cytosol] + ATP [cytosol] + CoA [cytosol]. (No1), encoded by ACSL3.
- 0.00957854 prot_O95573 [extracellular] + pmet_HMR_0275 [cytosol] -> (6Z,9Z)-octadecadienoyl-CoA [cytosol] + AMP [cytosol] + PPi [cytosol]. (No1), encoded by ACSL3.
- 0.000231481 prot_O95573 [extracellular] + pmet_HMR_0279 [cytosol] -> ATP [cytosol] + CoA [cytosol] + nonadecylic acid [cytosol]. (No1), encoded by ACSL3.
- 0.000231481 prot_O95573 [extracellular] + pmet_HMR_0283 [cytosol] -> ATP [cytosol] + CoA [cytosol] + eicosanoate [cytosol]. (No1), encoded by ACSL3.
- 0.00957854 prot_O95573 [extracellular] + pmet_HMR_0289 [cytosol] -> (13Z)-eicosenoyl-CoA [cytosol] + AMP [cytosol] + PPi [cytosol]. (No1), encoded by ACSL3.
- 0.000231481 prot_O95573 [extracellular] + pmet_HMR_0293 [cytosol] -> ATP [cytosol] + cis-gondoic acid [cytosol] + CoA [cytosol]. (No1), encoded by ACSL3.
- 0.00957854 prot_O95573 [extracellular] + pmet_HMR_0297 [cytosol] -> 9-eicosenoyl-CoA [cytosol] + AMP [cytosol] + PPi [cytosol]. (No1), encoded by ACSL3.
- 0.000231481 prot_O95573 [extracellular] + pmet_HMR_0301 [cytosol] -> 8,11-eicosadienoic acid [cytosol] + ATP [cytosol] + CoA [cytosol]. (No1), encoded by ACSL3.
- 0.000231481 prot_O95573 [extracellular] + pmet_HMR_0305 [cytosol] -> ATP [cytosol] + CoA [cytosol] + mead acid [cytosol]. (No1), encoded by ACSL3.
- 0.000231481 prot_O95573 [extracellular] + pmet_HMR_0309 [cytosol] -> ATP [cytosol] + CoA [cytosol] + henicosanoic acid [cytosol]. (No1), encoded by ACSL3.
- 0.000231481 prot_O95573 [extracellular] + pmet_HMR_0313 [cytosol] -> ATP [cytosol] + behenic acid [cytosol] + CoA [cytosol]. (No1), encoded by ACSL3.
- 0.000231481 prot_O95573 [extracellular] + pmet_HMR_0319 [cytosol] -> ATP [cytosol] + cis-erucic acid [cytosol] + CoA [cytosol]. (No1), encoded by ACSL3.
- 0.000231481 prot_O95573 [extracellular] + pmet_HMR_0323 [cytosol] -> ATP [cytosol] + cis-cetoleic acid [cytosol] + CoA [cytosol]. (No1), encoded by ACSL3.
- 0.000231481 prot_O95573 [extracellular] + pmet_HMR_0327 [cytosol] -> ATP [cytosol] + CoA [cytosol] + tricosanoic acid [cytosol]. (No1), encoded by ACSL3.
- 0.000231481 prot_O95573 [extracellular] + pmet_HMR_0331 [cytosol] -> ATP [cytosol] + CoA [cytosol] + lignocerate [cytosol]. (No1), encoded by ACSL3.
- 0.000231481 prot_O95573 [extracellular] + pmet_HMR_0337 [cytosol] -> ATP [cytosol] + CoA [cytosol] + nervonic acid [cytosol]. (No1), encoded by ACSL3.
- 0.000231481 prot_O95573 [extracellular] + pmet_HMR_0341 [cytosol] -> ATP [cytosol] + cerotic acid [cytosol] + CoA [cytosol]. (No1), encoded by ACSL3.
- 0.000231481 prot_O95573 [extracellular] + pmet_HMR_0345 [cytosol] -> ATP [cytosol] + CoA [cytosol] + ximenic acid [cytosol]. (No1), encoded by ACSL3.
- 0.000231481 prot_O95573 [extracellular] + pmet_HMR_0349 [cytosol] -> ATP [cytosol] + CoA [cytosol] + linolenate [cytosol]. (No1), encoded by ACSL3.
- 0.000231481 prot_O95573 [extracellular] + pmet_HMR_0353 [cytosol] -> ATP [cytosol] + CoA [cytosol] + stearidonic acid [cytosol]. (No1), encoded by ACSL3.
- 0.000231481 prot_O95573 [extracellular] + pmet_HMR_0357 [cytosol] -> ATP [cytosol] + CoA [cytosol] + omega-3-arachidonic acid [cytosol]. (No1), encoded by ACSL3.
- 0.000231481 prot_O95573 [extracellular] + pmet_HMR_0361 [cytosol] -> ATP [cytosol] + CoA [cytosol] + EPA [cytosol]. (No1), encoded by ACSL3.
- 0.000231481 prot_O95573 [extracellular] + pmet_HMR_0365 [cytosol] -> ATP [cytosol] + CoA [cytosol] + DPA [cytosol]. (No1), encoded by ACSL3.
- 0.00957854 prot_O95573 [extracellular] + pmet_HMR_0369 [cytosol] -> (9Z,12Z,15Z,18Z,21Z)-tetracosapentaenoyl-CoA [cytosol] + AMP [cytosol] + PPi [cytosol]. (No1), encoded by ACSL3.
- 0.00957854 prot_O95573 [extracellular] + pmet_HMR_0373 [cytosol] -> (6Z,9Z,12Z,15Z,18Z,21Z)-tetracosahexaenoyl-CoA [cytosol] + AMP [cytosol] + PPi [cytosol]. (No1), encoded by ACSL3.
- 0.000231481 prot_O95573 [extracellular] + pmet_HMR_0377 [cytosol] -> ATP [cytosol] + CoA [cytosol] + DHA [cytosol]. (No1), encoded by ACSL3.
- 0.00957854 prot_O95573 [extracellular] + pmet_HMR_0381 [cytosol] -> (11Z,14Z,17Z)-eicosatrienoyl-CoA [cytosol] + AMP [cytosol] + PPi [cytosol]. (No1), encoded by ACSL3.
- 0.00957854 prot_O95573 [extracellular] + pmet_HMR_0385 [cytosol] -> 13,16,19-docosatrienoyl-CoA [cytosol] + AMP [cytosol] + PPi [cytosol]. (No1), encoded by ACSL3.
- 0.00957854 prot_O95573 [extracellular] + pmet_HMR_0389 [cytosol] -> 10,13,16,19-docosatetraenoyl-CoA [cytosol] + AMP [cytosol] + PPi [cytosol]. (No1), encoded by ACSL3.
- 0.00957854 prot_O95573 [extracellular] + pmet_HMR_0393 [cytosol] -> 12,15,18,21-tetracosatetraenoyl-CoA [cytosol] + AMP [cytosol] + PPi [cytosol]. (No1), encoded by ACSL3.
- 0.000231481 prot_O95573 [extracellular] + pmet_HMR_0397 [cytosol] -> ATP [cytosol] + CoA [cytosol] + linoleate [cytosol]. (No1), encoded by ACSL3.
- 0.000231481 prot_O95573 [extracellular] + pmet_HMR_0401 [cytosol] -> ATP [cytosol] + CoA [cytosol] + gamma-linolenate [cytosol]. (No1), encoded by ACSL3.
- -> prot_O95602 in the extracellular. prot_O95602_exchange, encoded by POLR1A.
- pmet_HMR_7161 [cytosol] + 9.27644e-07 prot_O95602 [extracellular] -> PPi [cytosol] + RNA [cytosol]. (No7), encoded by POLR1A.
- -> prot_O95622 in the extracellular. prot_O95622_exchange, encoded by ADCY5.
- pmet_HMR_4000 [cytosol] + 8.16993e-06 prot_O95622 [extracellular] -> cAMP [cytosol] + PPi [cytosol]. (No5), encoded by ADCY5.
- 8.16993e-06 prot_O95622 [extracellular] + pmet_HMR_4022 [cytosol] -> cGMP [cytosol] + PPi [cytosol]. (No5), encoded by ADCY5.
- -> prot_O95674 in the extracellular. prot_O95674_exchange, encoded by CDS2.
- pmet_HMR_0581 [mitochondria] + 3.1141e-05 prot_O95674 [extracellular] -> CDP-diacylglycerol-CL pool [mitochondria] + PPi [mitochondria]. (No1), encoded by CDS2.
- 3.47222e-05 prot_O95674 [extracellular] + pmet_HMR_0607 [cytosol] -> CTP [cytosol] + phosphatidate-LD-PI pool [cytosol]. (No1), encoded by CDS2.
- 3.1141e-05 prot_O95674 [extracellular] + pmet_HMR_0607_REV [cytosol] -> CDP-diacylglycerol-LD-PI pool [cytosol] + PPi [cytosol]. (reversible) (No1), encoded by CDS2.
- -> prot_O95747 in the extracellular. prot_O95747_exchange, encoded by OXSR1.
- pmet_HMR_9577 [cytosol] + 1.73611 prot_O95747 [extracellular] -> ADP [cytosol] + phosphoprotein [cytosol]. (No241), encoded by OXSR1.
- -> prot_O95749 in the extracellular. prot_O95749_exchange, encoded by GGPS1.
- pmet_HMR_1457 [cytosol] + 2.89352e-08 prot_O95749 [extracellular] -> geranyl-PP [cytosol] + PPi [cytosol]. (No1), encoded by GGPS1.
- 2.89352e-08 prot_O95749 [extracellular] + pmet_HMR_1460 [cytosol] -> farnesyl-PP [cytosol] + PPi [cytosol]. (No1), encoded by GGPS1.
- -> prot_O95819 in the extracellular. prot_O95819_exchange, encoded by MAP4K4.
- pmet_HMR_9577 [cytosol] + 1.73611 prot_O95819 [extracellular] -> ADP [cytosol] + phosphoprotein [cytosol]. (No35), encoded by MAP4K4.
- -> prot_O95822 in the extracellular. prot_O95822_exchange, encoded by MLYCD.
- -> prot_O95835 in the extracellular. prot_O95835_exchange, encoded by LATS1.
- pmet_HMR_9577 [cytosol] + 1.73611 prot_O95835 [extracellular] -> ADP [cytosol] + phosphoprotein [cytosol]. (No136), encoded by LATS1.
- -> prot_O95848 in the extracellular. prot_O95848_exchange, encoded by NUDT14.
- pmet_HMR_4127 [cytosol] + 2.86369e-06 prot_O95848 [extracellular] -> glucose-1-phosphate [cytosol] + UMP [cytosol]. (No1), encoded by NUDT14.
- -> prot_O95861 in the extracellular. prot_O95861_exchange, encoded by BPNT1.
- pmet_HMR_4084 [cytosol] + 2.52525e-05 prot_O95861 [extracellular] -> AMP [cytosol] + Pi [cytosol]. (No2), encoded by BPNT1.
- 2.52525e-05 prot_O95861 [extracellular] + pmet_HMR_4187 [cytosol] -> adenylyl sulfate [cytosol] + Pi [cytosol]. (No2), encoded by BPNT1.
- -> prot_O95864 in the extracellular. prot_O95864_exchange, encoded by FADS2.
- pmet_HMR_2359 [cytosol] + 0.00734085 prot_O95864 [extracellular] -> (6Z,9Z)-octadecadienoyl-CoA [cytosol] + 2 H2O [cytosol] + NADP+ [cytosol]. (No1), encoded by FADS2.
- 0.00734085 prot_O95864 [extracellular] + pmet_HMR_2365 [cytosol] -> (5Z,8Z,11Z)-eicosatrienoyl-CoA [cytosol] + 2 H2O [cytosol] + NADP+ [cytosol]. (No1), encoded by FADS2.
- 0.00734085 prot_O95864 [extracellular] + pmet_HMR_2472 [cytosol] -> (6Z,9Z,12Z,15Z)-octadecatetraenoyl-CoA [cytosol] + 2 H2O [cytosol] + NADP+ [cytosol]. (No1), encoded by FADS2.
- 0.00734085 prot_O95864 [extracellular] + pmet_HMR_2484 [cytosol] -> (5Z,8Z,11Z,14Z,17Z)-eicosapentaenoyl-CoA [cytosol] + 2 H2O [cytosol] + NADP+ [cytosol]. (No1), encoded by FADS2.
- 0.00734085 prot_O95864 [extracellular] + pmet_HMR_2505 [cytosol] -> (6Z,9Z,12Z,15Z,18Z,21Z)-tetracosahexaenoyl-CoA [cytosol] + 2 H2O [cytosol] + NAD+ [cytosol]. (No1), encoded by FADS2.
- 0.00734085 prot_O95864 [extracellular] + pmet_HMR_2368 [cytosol] -> gamma-linolenoyl-CoA [cytosol] + 2 H2O [cytosol] + NADP+ [cytosol]. (No1), encoded by FADS2.
- 0.00734085 prot_O95864 [extracellular] + pmet_HMR_2380 [cytosol] -> arachidonyl-CoA [cytosol] + 2 H2O [cytosol] + NADP+ [cytosol]. (No1), encoded by FADS2.
- 0.00734085 prot_O95864 [extracellular] + pmet_HMR_0030 [cytosol] -> activation-ppara [nucleus]. (No9), encoded by FADS2.
- -> prot_O95954 in the extracellular. prot_O95954_exchange, encoded by FTCD.
- -> prot_O95998 in the extracellular. prot_O95998_exchange, encoded by IL18BP.
- pmet_HMR_4014 [cytosol] + 4.14594e-05 prot_O95998 [extracellular] -> AMP [cytosol]. (No5), encoded by IL18BP.
- 0.000126263 prot_O95998 [extracellular] + pmet_HMR_4048 [cytosol] -> GMP [cytosol]. (No5), encoded by IL18BP.
- -> prot_O96000 in the extracellular. prot_O96000_exchange, encoded by NDUFB10.
- pmet_HMR_6921 [mitochondria] + 2.37417e-07 prot_O96000 [extracellular] -> 4 H+ [cytosol] + NAD+ [mitochondria] + ubiquinol [mitochondria]. (No18), encoded by NDUFB10.
- -> prot_O96013 in the extracellular. prot_O96013_exchange, encoded by PAK4.
- pmet_HMR_9577 [cytosol] + 1.73611 prot_O96013 [extracellular] -> ADP [cytosol] + phosphoprotein [cytosol]. (No134), encoded by PAK4.
- -> prot_O96017 in the extracellular. prot_O96017_exchange, encoded by CHEK2.
- pmet_HMR_9577 [cytosol] + 1.73611 prot_O96017 [extracellular] -> ADP [cytosol] + phosphoprotein [cytosol]. (No261), encoded by CHEK2.
- -> prot_O96024 in the extracellular. prot_O96024_exchange, encoded by B3GALT4.
- -> prot_O96028 in the extracellular. prot_O96028_exchange, encoded by NSD2.
- pmet_HMR_6975 [cytosol] + 0.0455373 prot_O96028 [extracellular] -> N6-methyl-L-lysine [cytosol] + SAH [cytosol]. (No6), encoded by NSD2.
- 0.0455373 prot_O96028 [extracellular] + pmet_HMR_6976 [cytosol] -> N6,N6-dimethyl-L-lysine [cytosol] + SAH [cytosol]. (No6), encoded by NSD2.
- 0.0455373 prot_O96028 [extracellular] + pmet_HMR_6977 [cytosol] -> N6,N6,N6-trimethyl-L-lysine [cytosol] + SAH [cytosol]. (No6), encoded by NSD2.
- -> prot_P00156 in the extracellular. prot_P00156_exchange, encoded by MT-CYB.
- pmet_HMR_6918 [mitochondria] + 1.98413e-06 prot_P00156 [extracellular] -> 2 ferrocytochrome C [mitochondria] + 4 H+ [cytosol] + ubiquinone [mitochondria]. (No10), encoded by MT-CYB.
- -> prot_P00338 in the extracellular. prot_P00338_exchange, encoded by LDHA.
- -> prot_P00367 in the extracellular. prot_P00367_exchange, encoded by GLUD1.
- pmet_HMR_3802 [mitochondria] + 2.13675e-06 prot_P00367 [extracellular] -> glutamate [mitochondria] + H2O [mitochondria] + NAD+ [mitochondria]. (No1), encoded by GLUD1.
- 7.16846e-07 prot_P00367 [extracellular] + pmet_HMR_3804 [mitochondria] -> glutamate [mitochondria] + H2O [mitochondria] + NADP+ [mitochondria]. (No1), encoded by GLUD1.
- 3.34672e-06 prot_P00367 [extracellular] + pmet_HMR_3802_REV [mitochondria] -> AKG [mitochondria] + H+ [mitochondria] + NADH [mitochondria] + NH3 [mitochondria]. (reversible) (No1), encoded by GLUD1.
- 6.9514e-07 prot_P00367 [extracellular] + pmet_HMR_3804_REV [mitochondria] -> AKG [mitochondria] + H+ [mitochondria] + NADPH [mitochondria] + NH3 [mitochondria]. (reversible) (No1), encoded by GLUD1.
- -> prot_P00374 in the extracellular. prot_P00374_exchange, encoded by DHFR.
- pmet_HMR_4332 [cytosol] + 5.44662e-06 prot_P00374 [extracellular] -> NAD+ [cytosol] + THF [cytosol]. (No2), encoded by DHFR.
- 5.44662e-06 prot_P00374 [extracellular] + pmet_HMR_4333 [cytosol] -> NADP+ [cytosol] + THF [cytosol]. (No2), encoded by DHFR.
- 5.44662e-06 prot_P00374 [extracellular] + pmet_HMR_4335 [mitochondria] -> NADP+ [mitochondria] + THF [mitochondria]. (No2), encoded by DHFR.
- 0.000257202 prot_P00374 [extracellular] + pmet_HMR_4654 [cytosol] -> dihydrofolate [cytosol] + NAD+ [cytosol]. (No2), encoded by DHFR.
- 5.44662e-06 prot_P00374 [extracellular] + pmet_HMR_4655 [cytosol] -> dihydrofolate [cytosol] + NADP+ [cytosol]. (No2), encoded by DHFR.
- 5.44662e-06 prot_P00374 [extracellular] + pmet_HMR_4656 [mitochondria] -> dihydrofolate [mitochondria] + NADP+ [mitochondria]. (No2), encoded by DHFR.
- 5.44662e-06 prot_P00374 [extracellular] + pmet_HMR_4332_REV [cytosol] -> dihydrofolate [cytosol] + H+ [cytosol] + NADH [cytosol]. (reversible) (No2), encoded by DHFR.
- 5.44662e-06 prot_P00374 [extracellular] + pmet_HMR_4333_REV [cytosol] -> dihydrofolate [cytosol] + H+ [cytosol] + NADPH [cytosol]. (reversible) (No2), encoded by DHFR.
- 5.44662e-06 prot_P00374 [extracellular] + pmet_HMR_4335_REV [mitochondria] -> dihydrofolate [mitochondria] + H+ [mitochondria] + NADPH [mitochondria]. (reversible) (No2), encoded by DHFR.
- 5.44662e-06 prot_P00374 [extracellular] + pmet_HMR_4654_REV [cytosol] -> folate [cytosol] + H+ [cytosol] + NADH [cytosol]. (reversible) (No2), encoded by DHFR.
- 5.44662e-06 prot_P00374 [extracellular] + pmet_HMR_4655_REV [cytosol] -> folate [cytosol] + H+ [cytosol] + NADPH [cytosol]. (reversible) (No2), encoded by DHFR.
- -> prot_P00390 in the extracellular. prot_P00390_exchange, encoded by GSR.
- -> prot_P00395 in the extracellular. prot_P00395_exchange, encoded by MT-CO1.
- pmet_HMR_6914 [mitochondria] + 9.25926e-05 prot_P00395 [extracellular] -> 4 ferricytochrome C [mitochondria] + 4 H+ [cytosol] + 2 H2O [mitochondria]. (No14), encoded by MT-CO1.
- -> prot_P00403 in the extracellular. prot_P00403_exchange, encoded by MT-CO2.
- pmet_HMR_6914 [mitochondria] + 9.25926e-05 prot_P00403 [extracellular] -> 4 ferricytochrome C [mitochondria] + 4 H+ [cytosol] + 2 H2O [mitochondria]. (No13), encoded by MT-CO2.
- -> prot_P00441 in the extracellular. prot_P00441_exchange, encoded by SOD1.
- pmet_HMR_3960 [cytosol] + 1.38889e-08 prot_P00441 [extracellular] -> H2O2 [cytosol] + O2 [cytosol]. (No2), encoded by SOD1.
- -> prot_P00491 in the extracellular. prot_P00491_exchange, encoded by PNP.
- -> prot_P00492 in the extracellular. prot_P00492_exchange, encoded by HPRT1.
- -> prot_P00505 in the extracellular. prot_P00505_exchange, encoded by GOT2.
- 6.31313e-07 prot_P00505 [extracellular] + pmet_HMR_6768 [cytosol] -> 4-hydroxyphenylpyruvate [cytosol] + glutamate [cytosol]. (No2), encoded by GOT2.
- 6.31313e-07 prot_P00505 [extracellular] + pmet_HMR_3912 [cytosol] -> glutamate [cytosol] + mercaptopyruvate [cytosol]. (No2), encoded by GOT2.
- 1.18708e-06 prot_P00505 [extracellular] + pmet_HMR_3912_REV [cytosol] -> AKG [cytosol] + cysteine [cytosol]. (reversible) (No2), encoded by GOT2.
- -> prot_P00519 in the extracellular. prot_P00519_exchange, encoded by ABL1.
- pmet_HMR_7617 [cytosol] + 5.05051e-06 prot_P00519 [extracellular] -> tyrosine-phosphate [cytosol] + ADP [cytosol]. (No16), encoded by ABL1.
- -> prot_P00558 in the extracellular. prot_P00558_exchange, encoded by PGK1.
- pmet_HMR_4368 [cytosol] + 1.05499e-07 prot_P00558 [extracellular] -> 3-phospho-D-glycerate [cytosol] + ATP [cytosol]. (No2), encoded by PGK1.
- 3.33467e-07 prot_P00558 [extracellular] + pmet_HMR_4368_REV [cytosol] -> 1,3-bisphospho-D-glycerate [cytosol] + ADP [cytosol]. (reversible) (No2), encoded by PGK1.
- -> prot_P00568 in the extracellular. prot_P00568_exchange, encoded by AK1.
- pmet_HMR_4002 [cytosol] + 7.09522e-07 prot_P00568 [extracellular] -> AMP [cytosol] + ATP [cytosol]. (No3), encoded by AK1.
- 7.09522e-07 prot_P00568 [extracellular] + pmet_HMR_4004 [mitochondria] -> AMP [mitochondria] + ATP [mitochondria]. (No3), encoded by AK1.
- 3.54761e-07 prot_P00568 [extracellular] + pmet_HMR_4480 [cytosol] -> ATP [cytosol] + dAMP [cytosol]. (No5), encoded by AK1.
- 3.15836e-07 prot_P00568 [extracellular] + pmet_HMR_4002_REV [cytosol] -> 2 ADP [cytosol]. (reversible) (No3), encoded by AK1.
- 3.15836e-07 prot_P00568 [extracellular] + pmet_HMR_4004_REV [mitochondria] -> 2 ADP [mitochondria]. (reversible) (No3), encoded by AK1.
- 3.15836e-07 prot_P00568 [extracellular] + pmet_HMR_4480_REV [cytosol] -> ADP [cytosol] + dADP [cytosol]. (reversible) (No5), encoded by AK1.
- -> prot_P00813 in the extracellular. prot_P00813_exchange, encoded by ADA.
- -> prot_P00918 in the extracellular. prot_P00918_exchange, encoded by CA2.
- pmet_HMR_3955 [cytosol] + 6.61376e-11 prot_P00918 [extracellular] -> H+ [cytosol] + HCO3- [cytosol]. (No2), encoded by CA2.
- 6.61376e-11 prot_P00918 [extracellular] + pmet_HMR_0190 [cytosol] -> ADP [cytosol] + lauric acid [extracellular] + Pi [cytosol]. (No2), encoded by CA2.
- -> prot_P00966 in the extracellular. prot_P00966_exchange, encoded by ASS1.
- -> prot_P02794 in the extracellular. prot_P02794_exchange, encoded by FTH1.
- pmet_HMR_3991 + 0.00220022 prot_P02794 -> 4 Fe3+ + 2 H2O in the extracellular. (No3), encoded by FTH1.
- -> prot_P03886 in the extracellular. prot_P03886_exchange, encoded by MT-ND1.
- pmet_HMR_6921 [mitochondria] + 0.000102881 prot_P03886 [extracellular] -> 4 H+ [cytosol] + NAD+ [mitochondria] + ubiquinol [mitochondria]. (No40), encoded by MT-ND1.
- -> prot_P03891 in the extracellular. prot_P03891_exchange, encoded by MT-ND2.
- pmet_HMR_6921 [mitochondria] + 0.000102881 prot_P03891 [extracellular] -> 4 H+ [cytosol] + NAD+ [mitochondria] + ubiquinol [mitochondria]. (No37), encoded by MT-ND2.
- -> prot_P03897 in the extracellular. prot_P03897_exchange, encoded by MT-ND3.
- pmet_HMR_6921 [mitochondria] + 0.000102881 prot_P03897 [extracellular] -> 4 H+ [cytosol] + NAD+ [mitochondria] + ubiquinol [mitochondria]. (No39), encoded by MT-ND3.
- -> prot_P03915 in the extracellular. prot_P03915_exchange, encoded by MT-ND5.
- pmet_HMR_6921 [mitochondria] + 0.000102881 prot_P03915 [extracellular] -> 4 H+ [cytosol] + NAD+ [mitochondria] + ubiquinol [mitochondria]. (No38), encoded by MT-ND5.
- -> prot_P03923 in the extracellular. prot_P03923_exchange, encoded by MT-ND6.
- pmet_HMR_6921 [mitochondria] + 0.000102881 prot_P03923 [extracellular] -> 4 H+ [cytosol] + NAD+ [mitochondria] + ubiquinol [mitochondria]. (No36), encoded by MT-ND6.
- -> prot_P04035 in the extracellular. prot_P04035_exchange, encoded by HMGCR.
- -> prot_P04040 in the extracellular. prot_P04040_exchange, encoded by CAT.
- 2.56016e-09 prot_P04040 [extracellular] + pmet_HMR_3984 [peroxisome] -> 2 H2O [peroxisome] + O2 [peroxisome]. (No1), encoded by CAT.
- 1.28008e-09 prot_P04040 [extracellular] + pmet_HMR_4201 [cytosol] -> formaldehyde [cytosol] + 2 H2O [cytosol]. (No2), encoded by CAT.
- -> prot_P04049 in the extracellular. prot_P04049_exchange, encoded by RAF1.
- pmet_HMR_9577 [cytosol] + 1.73611 prot_P04049 [extracellular] -> ADP [cytosol] + phosphoprotein [cytosol]. (No138), encoded by RAF1.
- -> prot_P04062 in the extracellular. prot_P04062_exchange, encoded by GBA1.
- pmet_HMR_0762 [cytosol] + 7.93651e-06 prot_P04062 [extracellular] -> ceramide pool [cytosol] + glucose [cytosol]. (No2), encoded by GBA1.
- -> prot_P04066 in the extracellular. prot_P04066_exchange, encoded by FUCA1.
- pmet_HMR_7580 + 1.62443e-05 prot_P04066 -> 6-deoxy-L-galactose + de-Fuc form of PA6 in the extracellular. (No2), encoded by FUCA1.
- 1.62443e-05 prot_P04066 + pmet_HMR_7373 -> 6-deoxy-L-galactose + keratan sulfate I, degradation product 1 in the extracellular. (No2), encoded by FUCA1.
- -> prot_P04075 in the extracellular. prot_P04075_exchange, encoded by ALDOA.
- pmet_HMR_4355 [cytosol] + 4.65289e-06 prot_P04075 [extracellular] -> sedoheptulose-1,7-bisphosphate [cytosol]. (No2), encoded by ALDOA.
- 4.65289e-06 prot_P04075 [extracellular] + pmet_HMR_4375 [cytosol] -> fructose-1,6-bisphosphate [cytosol]. (No2), encoded by ALDOA.
- 4.65289e-06 prot_P04075 [extracellular] + pmet_HMR_8762 [cytosol] -> DHAP [cytosol] + glyceraldehyde [cytosol]. (No2), encoded by ALDOA.
- 4.65289e-06 prot_P04075 [extracellular] + pmet_HMR_8773 [cytosol] -> DHAP [cytosol] + glycolaldehyde [cytosol]. (No2), encoded by ALDOA.
- 4.65289e-06 prot_P04075 [extracellular] + pmet_HMR_4375_REV [cytosol] -> DHAP [cytosol] + GAP [cytosol]. (reversible) (No2), encoded by ALDOA.
- 4.65289e-06 prot_P04075 [extracellular] + pmet_HMR_8762_REV [cytosol] -> D-tagatose-6-phosphate [cytosol]. (reversible) (No2), encoded by ALDOA.
- 4.65289e-06 prot_P04075 [extracellular] + pmet_HMR_8773_REV [cytosol] -> D-xylulose-1-phosphate [cytosol]. (reversible) (No2), encoded by ALDOA.
- -> prot_P04179 in the extracellular. prot_P04179_exchange, encoded by SOD2.
- pmet_HMR_3960 [cytosol] + 1.38889e-08 prot_P04179 [extracellular] -> H2O2 [cytosol] + O2 [cytosol]. (No1), encoded by SOD2.
- -> prot_P04180 in the extracellular. prot_P04180_exchange, encoded by LCAT.
- -> prot_P04181 in the extracellular. prot_P04181_exchange, encoded by OAT.
- -> prot_P04183 in the extracellular. prot_P04183_exchange, encoded by TK1.
- -> prot_P04406 in the extracellular. prot_P04406_exchange, encoded by GAPDH.
- pmet_HMR_4373 [cytosol] + 3.77415e-06 prot_P04406 [extracellular] -> GAP [cytosol] + NAD+ [cytosol] + Pi [cytosol]. (No2), encoded by GAPDH.
- 1.39587e-06 prot_P04406 [extracellular] + pmet_HMR_4373_REV [cytosol] -> 1,3-bisphospho-D-glycerate [cytosol] + H+ [cytosol] + NADH [cytosol]. (reversible) (No2), encoded by GAPDH.
- -> prot_P04424 in the extracellular. prot_P04424_exchange, encoded by ASL.
- pmet_HMR_3813 [cytosol] + 8.05153e-06 prot_P04424 [extracellular] -> argininosuccinate [cytosol]. (No1), encoded by ASL.
- 8.46883e-05 prot_P04424 [extracellular] + pmet_HMR_3813_REV [cytosol] -> arginine [cytosol] + fumarate [cytosol]. (reversible) (No1), encoded by ASL.
- -> prot_P04626 in the extracellular. prot_P04626_exchange, encoded by ERBB2.
- pmet_HMR_7617 [cytosol] + 5.05051e-06 prot_P04626 [extracellular] -> tyrosine-phosphate [cytosol] + ADP [cytosol]. (No36), encoded by ERBB2.
- -> prot_P04798 in the extracellular. prot_P04798_exchange, encoded by CYP1A1.
- pmet_HMR_8566 [cytosol] + 2.17865e-05 prot_P04798 [extracellular] -> 6-hydroxymelatonin [cytosol] + H2O [cytosol] + NADP+ [cytosol]. (No2), encoded by CYP1A1.
- 2.17865e-05 prot_P04798 [extracellular] + pmet_HMR_7940 [endoplasmic reticulum] -> estrone [endoplasmic reticulum] + formate [endoplasmic reticulum] + 2 H2O [endoplasmic reticulum] + NADP+ [endoplasmic reticulum]. (No5), encoded by CYP1A1.
- 2.17865e-05 prot_P04798 [extracellular] + pmet_HMR_7941 [endoplasmic reticulum] -> estradiol-17beta [endoplasmic reticulum] + formate [endoplasmic reticulum] + 2 H2O [endoplasmic reticulum] + NADP+ [endoplasmic reticulum]. (No5), encoded by CYP1A1.
- 2.17865e-05 prot_P04798 [extracellular] + pmet_HMR_6657 [cytosol] -> 18-hydroxy-all-trans-retinoate [cytosol] + H2O [cytosol] + NADP+ [cytosol]. (No5), encoded by CYP1A1.
- 2.17865e-05 prot_P04798 [extracellular] + pmet_HMR_6658 [endoplasmic reticulum] -> 18-hydroxy-all-trans-retinoate [endoplasmic reticulum] + H2O [endoplasmic reticulum] + NADP+ [endoplasmic reticulum]. (No5), encoded by CYP1A1.
- 2.26943e-06 prot_P04798 [extracellular] + pmet_HMR_4548 [cytosol] -> hydroxide [cytosol] + melatonin [cytosol]. (No2), encoded by CYP1A1.
- 2.26943e-06 prot_P04798 [extracellular] + pmet_HMR_4548_REV [cytosol] -> 6-hydroxymelatonin [cytosol] + H+ [cytosol]. (reversible) (No2), encoded by CYP1A1.
- -> prot_P04818 in the extracellular. prot_P04818_exchange, encoded by TYMS.
- -> prot_P05023 in the extracellular. prot_P05023_exchange, encoded by ATP1A1.
- pmet_HMR_6916 [mitochondria] + 9.25926e-05 prot_P05023 [extracellular] -> ATP [mitochondria] + 4 H+ [mitochondria] + H2O [mitochondria]. (No107), encoded by ATP1A1.
- 9.25926e-05 prot_P05023 [extracellular] + pmet_HMR_5295 [cytosol] -> ADP [cytosol] + K+ [cytosol] + Na+ [extracellular] + Pi [cytosol]. (No2), encoded by ATP1A1.